Coproplasma_stercoravium_corn_gapFilled_adapted (ParkinsonLab/Chicken_microbiome): limonene degradation IV (anaerobic)
Organism: an organism or community that the file does not name
25 reactions and 1 gene.

1. 2,5-dioxopentanoate:NADP+ 5-oxidoreductase (rxn00196_c0), EC 1.2.1.3, 1.1.1.70
   H2O + NADP + 2,5-Dioxopentanoate <-> 2 H+ + NADPH + 2-Oxoglutarate  (cytosol)
   Genes: k141_1588_1166_2461
   KEGG R00264; MetaNetX MNXR106443

2. Acetaldehyde:NAD+ oxidoreductase (rxn00506_c0), EC 1.2.1.3, 1.1.1.70
   H2O + NAD + Acetaldehyde -> 2 H+ + NADH + Acetate  (cytosol)
   Genes: k141_1588_1166_2461
   KEGG R00710; MetaNetX MNXR95749

3. 3-aminopropanal:NAD+ oxidoreductase (rxn00653_c0), EC 1.2.1.3, 1.1.1.70
   2 H+ + NADH + beta-Alanine <-> H2O + NAD + 3-Aminopropanal  (cytosol)
   Genes: k141_1588_1166_2461
   KEGG R00904; MetaNetX MNXR95748

4. D-Glyceraldehyde:NAD+ oxidoreductase (rxn01286_c0), EC 1.2.1.3, 1.1.1.70
   H2O + NAD + D-Glyceraldehyde -> 2 H+ + NADH + Glycerate  (cytosol)
   Genes: k141_1588_1166_2461
   KEGG R01752; MetaNetX MNXR100310

5. 4-Aminobutyraldehyde:NAD+ oxidoreductase (rxn01459_c0), EC 1.2.1.3, 1.1.1.70
   H2O + NADP + 4-Aminobutanal -> 2 H+ + NADPH + GABA  (cytosol)
   Genes: k141_1588_1166_2461
   KEGG R01986; MetaNetX MNXR94991

6. 4-aminobutanal:NAD+ 1-oxidoreductase (rxn01851_c0), EC 1.2.1.3, 1.1.1.70
   H2O + NAD + 4-Aminobutanal -> 2 H+ + NADH + GABA  (cytosol)
   Genes: k141_1588_1166_2461
   KEGG R02549; MetaNetX MNXR95191

7. Indole-3-acetaldehyde:NAD+ oxidoreductase (rxn01937_c0), EC 1.2.1.3, 1.1.1.70
   H2O + NAD + Indoleacetaldehyde <-> 2 H+ + NADH + Indoleacetate  (cytosol)
   Genes: k141_1588_1166_2461
   KEGG R02678; MetaNetX MNXR95744

8. 2-Propyn-1-al:NAD+ oxidoreductase (rxn02106_c0), EC 1.2.1.3, 1.1.1.70
   H2O + NAD + 2-Propyn-1-al <-> 2 H+ + NADH + Propynoate  (cytosol)
   Genes: k141_1588_1166_2461
   KEGG R02940; MetaNetX MNXR107839

9. D-Glucuronolactone:NAD+ oxidoreductase (rxn02122_c0), EC 1.2.1.3, 1.1.1.70
   2 H2O + NAD + Glucurone -> 3 H+ + NADH + D-Glucarate  (cytosol)
   Genes: k141_1588_1166_2461
   KEGG R02957; MetaNetX MNXR95753

10. 4-Trimethylammoniobutanal:NAD+ 1-oxidoreductase (rxn02350_c0), EC 1.2.1.3, 1.1.1.70
   H2O + NAD + 4-Trimethylammoniobutanal <-> 2 H+ + NADH + gamma-butyrobetaine  (cytosol)
   Genes: k141_1588_1166_2461
   KEGG R03283; MetaNetX MNXR108074

11. 3,4-Dihydroxyphenylacetaldehyde:NAD+ oxidoreductase (rxn02364_c0), EC 1.2.1.3, 1.1.1.70
   H2O + NAD + Protocatechuatealdehyde <-> 2 H+ + NADH + Homoprotocatechuate  (cytosol)
   Genes: k141_1588_1166_2461
   KEGG R03300; MetaNetX MNXR94831

12. (S)-Methylmalonate semialdehyde:NAD+ oxidoreductase (rxn02729_c0), EC 1.2.1.3, 1.1.1.70
   H2O + NAD + 3-Oxo-2-methylpropanoate <-> 2 H+ + NADH + Methylmalonate  (cytosol)
   Genes: k141_1588_1166_2461

13. Imidazole acetaldehyde:NAD+ oxidoreductase (rxn02853_c0), EC 1.2.1.3, 1.1.1.70
   H2O + NAD + Imidazole acetaldehyde <-> 2 H+ + NADH + 4-Imidazoleacetate  (cytosol)
   Genes: k141_1588_1166_2461
   KEGG R04065; MetaNetX MNXR95745

14. 3alpha,7alpha-Dihydroxy-5beta-cholestan-26-al:NAD+ oxidoreductase (rxn03106_c0), EC 1.2.1.3, 1.1.1.70
   H2O + NAD + 3alpha,7alpha-Dihydroxy-5beta-cholestan-26-al <-> 2 H+ + NADH + 3alpha,7alpha-Dihydroxy-5beta-cholestanate  (cytosol)
   Genes: k141_1588_1166_2461
   KEGG R04506; MetaNetX MNXR108934

15. 3,4-Dihydroxymandelaldehyde:NAD+ oxidoreductase (rxn03335_c0), EC 1.2.1.3, 1.1.1.70
   H2O + NAD + 3,4-Dihydroxymandelaldehyde <-> 2 H+ + NADH + Dihydroxymandelic acid  (cytosol)
   Genes: k141_1588_1166_2461
   KEGG R04882; MetaNetX MNXR109188

16. 3-Methoxy-4-hydroxyphenylglycolaldehyde:NAD+ oxidoreductase (rxn03343_c0), EC 1.2.1.3, 1.1.1.70
   H2O + NAD + 3-Methoxy-4-hydroxyphenylglycolaldehyde <-> 2 H+ + NADH + Vanillylmandelic acid  (cytosol)
   Genes: k141_1588_1166_2461
   KEGG R04891; MetaNetX MNXR109196

17. 5-Hydroxyindoleacetaldehyde:NAD+ oxidoreductase (rxn03354_c0), EC 1.2.1.3, 1.1.1.70
   H2O + NAD + 5-Hydroxyindoleacetaldehyde <-> 2 H+ + NADH + 5-Hydroxyindoleacetate  (cytosol)
   Genes: k141_1588_1166_2461
   KEGG R04903; MetaNetX MNXR109205

18. N4-Acetylaminobutanal:NAD+ oxidoreductase (rxn03423_c0), EC 1.2.1.3, 1.1.1.70
   H2O + NAD + N4-Acetylaminobutanal <-> 2 H+ + NADH + 4-Acetamidobutanoate  (cytosol)
   Genes: k141_1588_1166_2461
   KEGG R05050; MetaNetX MNXR101805

19. Chloroacetaldehyde:NAD+ oxidoreductase (rxn03598_c0), EC 1.2.1.3, 1.1.1.70
   H2O + NAD + 2-Chloroethanal <-> 2 H+ + NADH + Chloroacetic acid  (cytosol)
   Genes: k141_1588_1166_2461
   KEGG R05286; MetaNetX MNXR109457

20. Aldehyde:NAD+ oxidoreductase (rxn04234_c0), EC 1.2.1.3, 1.1.1.70
   H2O + NAD + Perillaldehyde <-> 2 H+ + NADH + Perillic acid  (cytosol)
   Genes: k141_1588_1166_2461
   KEGG R06366; MetaNetX MNXR110183

21. 1-octanal dehydrogenase (NAD+) (rxn09975_c0), EC 1.2.1.3, 1.1.1.70
   H2O + NAD + octanal <-> 2 H+ + NADH + octanoate  (cytosol)
   Genes: k141_1588_1166_2461
   MetaNetX MNXR95760

22. fatty aldehyde dehydrogenase (rxn19124_c0), EC 1.2.1.3, 1.1.1.70
   H2O + NAD + 1-Octanal <-> 2 H+ + NADH + octanoate  (cytosol)
   Genes: k141_1588_1166_2461

23. aldehyde dehydrogenase, putative / antiquitin, putative (rxn31363_c0), EC 1.2.1.3, 1.1.1.70
   H2O + NADP + Acetaldehyde -> 2 H+ + NADPH + Acetate  (cytosol)
   Genes: k141_1588_1166_2461

24. 3-Butyn-1-al:NAD+ oxidoreductase (rxn33160_c0), EC 1.2.1.3, 1.1.1.70
   H2O + NAD + 3-Butyn-1-al <-> 2 H+ + NADH + 3-Butynoate  (cytosol)
   Genes: k141_1588_1166_2461

25. ALDEHYDE DEHYDROGENASE (rxn38862_c0), EC 1.2.1.3, 1.1.1.70
   H2O + NAD + 2-Oxopropanal -> Pyruvate + 2 H+ + NADH  (cytosol)
   Genes: k141_1588_1166_2461